Lysine biosynthesis in an organism or community that the file does not name
Subsystem of outputD (diCenzo-GC/Tn-Core), a genome-scale metabolic model of an organism or community that the file does not name. It holds 8 reactions and 7 genes.
The model file names no subsystems; reactions are grouped by the subsystem or pathway that their identifiers have in BiGG, VMH, KEGG or MetaCyc, so a group may be only a fragment of its pathway.

1. Succinyl-CoA:2,3,4,5-tetrahydropyridine-2,6-dicarboxylate (rxn03031_c0), EC 2.3.1.117
   H2O + Succinyl-CoA + tetrahydrodipicolinate ⇌ CoA + N-Succinyl-L-2-amino-6-oxopimelate  (cytosol)
   Genes: smc01732

2. N-Succinyl-L-2,6-diaminoheptanedioate:2-ocoglytarate (rxn03087_c0), EC 2.6.1.17
   L-Glutamate + N-Succinyl-L-2-amino-6-oxopimelate → 2-Oxoglutarate + N-Succinyl-L-2,6-diaminopimelate  (cytosol)
   Genes: unknown gene

3. N-Succinyl-LL-2,6-diaminoheptanedioate amidohydrolase (rxn01973_c0), EC 3.5.1.18
   H2O + N-Succinyl-L-2,6-diaminopimelate ⇌ Succinate + LL-2,6-Diaminopimelate  (cytosol)
   Genes: smc01096

4. LL-2,6-Diaminoheptanedioate 2-epimerase (rxn01974_c0), EC 5.1.1.7
   LL-2,6-Diaminopimelate ⇌ meso-2,6-Diaminopimelate  (cytosol)
   Genes: smc03856

5. UDP-N-acetylmuramoyl-L-alanyl-D-glutamate:meso-2,6- (rxn02011_c0), EC 6.3.2.13
   ATP + meso-2,6-Diaminopimelate + UDP-N-acetylmuramoyl-L-alanyl-D-glutamate → H+ + ADP + Phosphate + UDP-N-acetylmuramoyl-L-alanyl-D-gamma-glutamyl-meso-2-6-diaminopimelate  (cytosol)
   Genes: smc01861

6. UDP-N-acetylmuramoyl-L-alanyl-D-glutamyl-meso-2,6- (rxn03164_c0), EC 6.3.2.10, 6.3.2.15
   ATP + UDP-N-acetylmuramoyl-L-alanyl-D-gamma-glutamyl-meso-2-6-diaminopimelate + Ala-Ala → H+ + ADP + Phosphate + UDP-N-acetylmuramoyl-L-alanyl-D-glutamyl-6-carboxy-L-lysyl-D-alanyl- D-alanine  (cytosol)
   Genes: smc01862

7. meso-2,6-Diaminoheptanedioate carboxy-lyase (rxn00313_c0), EC 4.1.1.20
   H+ + meso-2,6-Diaminopimelate → CO2 + L-Lysine  (cytosol)
   Genes: smc00723

8. 2,3,4,5-Tetrahydrodipicolinate:NADP+ oxidoreductase (rxn02929_c0), EC 1.3.1.26
   NADP + tetrahydrodipicolinate ⇌ H+ + NADPH + Dihydrodipicolinate  (cytosol)
   Genes: smc02837